Cardiolipin Biosynthesis CL(14:0/14:0/15:0/15:0) (SMP0096193, PW097216)

Organism: Drosophila melanogaster
Category: Metabolic

Steps:
1. NADH + Dihydroxyacetone phosphate + Hydrogen Ion => NAD + Glycerol 3-phosphate; catalysed by Glycerol-3-phosphate dehydrogenase [NAD(+)], cytoplasmic (Gpdh)
2. Tetradecanoyl-CoA + Glycerol 3-phosphate => Coenzyme A + LPA(14:0/0:0); catalysed by BcDNA.GH07066 (mino)
3. LPA(14:0/0:0) + Tetradecanoyl-CoA => Coenzyme A + PA(14:0/14:0); catalysed by 1-acyl-sn-glycerol-3-phosphate acyltransferase (Agpat1)
4. Transport: PA(14:0/14:0) [Mitochondrial Outer Membrane] => PA(14:0/14:0) [Mitochondrial Inner Membrane]
5. PA(14:0/14:0) + Cytidine triphosphate => CDP-DG(14:0/14:0) + Pyrophosphate; catalysed by Phosphatidate cytidylyltransferase (CdsA-RA); EC 2.7.7.41
6. CDP-DG(14:0/14:0) + Glycerol 3-phosphate => Cytidine monophosphate + PGP(14:0/14:0); catalysed by CDP-diacylglycerol--glycerol-3-phosphate 3-phosphatidyltransferase (PL D); EC 2.7.8.5
7. Water + PGP(14:0/14:0) => PG(14:0/14:0) + Phosphate; catalysed by Phosphatidylglycerophosphatase and protein-tyrosine phosphatase 1 (PTPMT1)
8. CDP-DG(15:0/15:0) + PG(14:0/14:0) => Cytidine monophosphate + CL(14:0/14:0/15:0/15:0); catalysed by Probable cardiolipin synthase (CMP-forming) (CLS)

Linked pathways:
Glycolysis via Dihydroxyacetone phosphate

Proteins:
Phosphatidate cytidylyltransferase (CdsA-RA, B6IDT4); BcDNA.GH07066 (mino, Q9Y137); 1-acyl-sn-glycerol-3-phosphate acyltransferase (Agpat1, Q9VYJ4); Glycerol-3-phosphate dehydrogenase [NAD(+)], cytoplasmic (Gpdh, Q9VML0); CDP-diacylglycerol--glycerol-3-phosphate 3-phosphatidyltransferase (PL D, Q9VE36); Phosphatidylglycerophosphatase and protein-tyrosine phosphatase 1 (PTPMT1, Q9VCI6); Probable cardiolipin synthase (CMP-forming) (CLS, Q9VBN4)

Metabolites:
CDP-DG(14:0/14:0); CDP-DG(15:0/15:0); CL(14:0/14:0/15:0/15:0); Coenzyme A; Cytidine monophosphate; Cytidine triphosphate; Dihydroxyacetone phosphate; Glycerol 3-phosphate; Hydrogen Ion; LPA(14:0/0:0); NAD; NADH; PA(14:0/14:0); PG(14:0/14:0); PGP(14:0/14:0); Phosphate; Pyrophosphate; Tetradecanoyl-CoA; Water

Description:
Cardiolipin (CL) is an important component of the inner mitochondrial membrane where it constitutes about 20% of the total lipid composition. It is essential for the optimal function of numerous enzymes that are involved in mitochondrial energy metabolism (Wikipedia). Cardiolipin biosynthesis occurs mainly in the mitochondria, but there also exists an alternative synthesis route for CDP-diacylglycerol that takes place in the endoplasmic reticulum. This second route may supplement this pathway. All membrane-localized enzymes are coloured dark green in the image. First, dihydroxyacetone phosphate (or glycerone phosphate) from glycolysis is used by the cytosolic enzyme glycerol-3-phosphate dehydrogenase [NAD(+)] to synthesize sn-glycerol 3-phosphate. Second, the mitochondrial outer membrane enzyme glycerol-3-phosphate acyltransferase esterifies an acyl-group to the sn-1 position of sn-glycerol 3-phosphate to form 1-acyl-sn-glycerol 3-phosphate (lysophosphatidic acid or LPA). Third, the enzyme 1-acyl-sn-glycerol-3-phosphate acyltransferase converts LPA into phosphatidic acid (PA or 1,2-diacyl-sn-glycerol 3-phosphate) by esterifying an acyl-group to the sn-2 position of the glycerol backbone. PA is then transferred to the inner mitochondrial membrane to continue cardiolipin synthesis. Fourth, magnesium-dependent phosphatidate cytidylyltransferase catalyzes the conversion of PA into CDP-diacylglycerol. Fifth, CDP-diacylglycerol--glycerol-3-phosphate 3-phosphatidyltransferase synthesizes phosphatidylglycerophosphate (PGP). Sixth, phosphatidylglycerophosphatase and protein-tyrosine phosphatase dephosphorylates PGP to form phosphatidylglycerol (PG). Last, cardiolipin synthase catalyzes the synthesis of cardiolipin by transferring a phosphatidyl group from a second CDP-diacylglycerol to PG. It requires a divalent metal cation cofactor.